Phenylalanine, tyrosine and tryptophan biosynthesis in Gardnerella vaginalis
Subsystem of 2702.439 (emmamglass/bacterialvaginosis_interactions), a genome-scale metabolic model of Gardnerella vaginalis. It holds 14 reactions and 12 genes.
The model file names no subsystems; reactions are grouped by the subsystem or pathway that their identifiers have in BiGG, VMH, KEGG or MetaCyc, so a group may be only a fragment of its pathway.
The model names genes by KEGG entries, such as daa:AKL17_1428. These are probably homologs, not this organism's own genes.

1. ANPRT, EC 2.4.2.18
   Anthranilate + PRPP => PPi + N-5-phosphoribosyl-anthranilate + H+  (cytosol)
   Genes: daa:AKL17_1428

2. N-(5-Phospho-beta-D-ribosyl)anthranilate ketol-isomerase, EC 5.3.1.24
   N-5-phosphoribosyl-anthranilate <=> 1-(2-carboxyphenylamino)-1-deoxyribulose 5-phosphate  (cytosol)

3. 1-(2-Carboxyphenylamino)-1-Deoxy-D-Ribulose-5-Phosphate Carboxy-Lyase(Cyclizing), EC 4.1.1.48
   1-(2-carboxyphenylamino)-1-deoxyribulose 5-phosphate + H+ => Indoleglycerol phosphate + H2O + CO2  (cytosol)

4. Dahpsyn-Rxn.N, EC 2.5.1.54, 4.1.2.15
   Phosphoenolpyruvate + D-Erythrose4-phosphate + H2O => DAHP + Phosphate  (cytosol)
   Genes: gvg:HMPREF0421_20347

5. 3-Dehydroquinate-Synthase-Rxn.D, EC 4.2.3.4
   DAHP => 5-Dehydroquinate + Phosphate  (cytosol)
   Genes: gvg:HMPREF0421_21086

6. 3-DEHYDROQUINATE-DEHYDRATASE-RXN, EC 4.2.1.10
   5-Dehydroquinate <=> H2O + 3-Dehydroshikimate  (cytosol)
   Genes: gvg:HMPREF0421_21085

7. Shikimate 5-Dehydrogenase, EC 1.1.1.25, 1.1.1.282
   Shikimate + NADP <=> 3-Dehydroshikimate + NADPH + H+  (cytosol)
   Genes: gvg:HMPREF0421_20764

8. L-Arogenate hydro-lyase (decarboxylating), EC 4.2.1.51, 4.2.1.91
   Pretyrosine + H+ => L-Phenylalanine + H2O + CO2  (cytosol)
   Genes: gvg:HMPREF0421_21122 or vbr:A6E01_16510 or bbay:A4V04_08065

9. ATP:shikimate 3-phosphotransferase, EC 2.7.1.71
   ATP + Shikimate <=> 3-phosphoshikimate + ADP + H+  (cytosol)
   Genes: gvg:HMPREF0421_21086

10. 3-Phosphoshikimate 1-Carboxyvinyltransferase, EC 2.5.1.19
   Phosphoenolpyruvate + 3-phosphoshikimate => 5-O--1-Carboxyvinyl-3-phosphoshikimate + Phosphate  (cytosol)
   Genes: gvg:HMPREF0421_20573

11. Chorismate Synthase, EC 4.2.3.5
   5-O--1-Carboxyvinyl-3-phosphoshikimate => Phosphate + Chorismate  (cytosol)
   Genes: gvg:HMPREF0421_21087

12. Chorismate Mutase, EC 5.4.99.5
   Chorismate => Prephenate  (cytosol)
   Genes: gvg:HMPREF0421_21122 or gvg:HMPREF0421_20057

13. Prephenate Dehydratase, EC 4.2.1.51, 4.2.1.91
   Prephenate + H+ => Phenylpyruvate + H2O + CO2  (cytosol)
   Genes: gvg:HMPREF0421_21122 or vbr:A6E01_16510 or bbay:A4V04_08065

14. Prephenate Dehydrogenase, EC 1.3.1.12
   NAD + Prephenate => NADH + CO2 + p-hydroxyphenylpyruvate  (cytosol)
   Genes: gvh:HMPREF9231_0416

Genes: daa:AKL17_1428, gvg:HMPREF0421_20347, gvg:HMPREF0421_20764, gvg:HMPREF0421_21122, vbr:A6E01_16510, bbay:A4V04_08065, gvg:HMPREF0421_20057, gvg:HMPREF0421_21086, gvh:HMPREF9231_0416, gvg:HMPREF0421_21085, gvg:HMPREF0421_20573, gvg:HMPREF0421_21087